Organism: Mus musculus
Category: Metabolic

Summary:
A triglyceride (TG, triacylglycerol, TAG, or triacylglyceride) is an ester derived from glycerol and three fatty acids. Triglycerides are the main constituents of body fat in humans and other animals, as well as vegetable fat. They are also present in the blood to enable the bidirectional transference of adipose fat and blood glucose from the liver, and are a major component of human skin oils (Wikipedia). De novo biosynthesis of triglycerides is also known as the phosphatidic acid pathway, and it is mainly associated with the liver and adipose tissue. All membrane-localized enzymes are coloured dark green in the image. First, dihydroxyacetone phosphate (or glycerone phosphate) from glycolysis is used by the cytosolic enzyme glycerol-3-phosphate dehydrogenase [NAD(+)] to synthesize sn-glycerol 3-phosphate. Second, the mitochondrial outer membrane enzyme glycerol-3-phosphate acyltransferase esterifies an acyl-group to the sn-1 position of sn-glycerol 3-phosphate to form 1-acyl-sn-glycerol 3-phosphate (lysophosphatidic acid or LPA). The next three steps are localized to the endoplasmic reticulum membrane. The enzyme 1-acyl-sn-glycerol-3-phosphate acyltransferase converts LPA into phosphatidic acid (1,2-diacyl-sn-glycerol 3-phosphate) by esterifying an acyl-group to the sn-2 position of the glycerol backbone. Next, magnesium-dependent phosphatidate phosphatase catalyzes the conversion of phosphatidic acid into diacylglycerol. Last, the enzyme diacylglycerol O-acyltransferase synthesizes triacylglycerol from diacylglycerol and a fatty acyl-CoA.

Proteins:
Diacylglycerol O-acyltransferase 1 (Dgat1, Q9Z2A7); Glycerol-3-phosphate acyltransferase 1, mitochondrial (Gpam, Q61586); Phosphatidate phosphatase LPIN1 (Lpin1, Q91ZP3); 1-acyl-sn-glycerol-3-phosphate acyltransferase beta (Agpat2, Q8K3K7); Glycerol-3-phosphate dehydrogenase [NAD(+)], cytoplasmic (Gpd1, P13707)

Metabolites:
Anteisopentadecanoyl-CoA; Coenzyme A; DG(i-22:0/i-22:0/0:0); Dihydroxyacetone phosphate; Glycerol 3-phosphate; Hydrogen Ion; Isodocosanoyl-CoA; LPA(i-22:0/0:0); NAD; NADH; PA(i-22:0/i-22:0); Phosphate; TG(i-22:0/i-22:0/a-15:0); Water

Steps:
1. NADH + Dihydroxyacetone phosphate + Hydrogen Ion => NAD + Glycerol 3-phosphate; enzyme: Glycerol-3-phosphate dehydrogenase [NAD(+)], cytoplasmic (Gpd1)
2. Isodocosanoyl-CoA + Glycerol 3-phosphate => Coenzyme A + LPA(i-22:0/0:0); enzyme: Glycerol-3-phosphate acyltransferase 1, mitochondrial (Gpam)
3. Transport: LPA(i-22:0/0:0) [Mitochondrial Outer Membrane] => LPA(i-22:0/0:0) [Endoplasmic Reticulum Membrane]
4. LPA(i-22:0/0:0) + Isodocosanoyl-CoA => Coenzyme A + PA(i-22:0/i-22:0); enzyme: 1-acyl-sn-glycerol-3-phosphate acyltransferase beta (Agpat2)
5. Water + PA(i-22:0/i-22:0) => DG(i-22:0/i-22:0/0:0) + Phosphate; enzyme: Phosphatidate phosphatase LPIN1 (Lpin1)
6. DG(i-22:0/i-22:0/0:0) + Anteisopentadecanoyl-CoA => Coenzyme A + TG(i-22:0/i-22:0/a-15:0); enzyme: Diacylglycerol O-acyltransferase 1 (Dgat1)

Linked pathways:
Glycolysis via Dihydroxyacetone phosphate

Pathway: De Novo Triacylglycerol Biosynthesis TG(i-22:0/i-22:0/a-15:0) (SMP0104360, PW105400)